Pathway: beta-Alanine metabolism - Pseudomonas putida H8234
KEGG pathway pput00410
Organism: Pseudomonas putida H8234 (Prokaryotes > Bacteria > other Gammaproteobacteria > Pseudomonas)
Genes are placed on KEGG's reference pathway by orthology. The organism may not use every step.
Class: Metabolism > Metabolism of other amino acids

Pyrimidine degradation, uracil => beta-alanine, thymine => 3-aminoisobutanoate (module M00046, complete in this genome):
1. Uracil <=> 5,6-Dihydrouracil. 5,6-Dihydrouracil + NAD+ <=> Uracil + NADH + H+ (R00977, EC 1.3.1.1). Catalysed by dihydropyrimidine dehydrogenase (NAD+) subunit PreT: L483_22580; dihydropyrimidine dehydrogenase (NAD+) subunit PreA: L483_22585.
2. 5,6-Dihydrouracil <=> 3-Ureidopropionate. 5,6-Dihydrouracil + H2O <=> 3-Ureidopropionate (R02269, EC 3.5.2.2). Catalysed by dihydropyrimidinase: L483_22575.
3. 3-Ureidopropionate <=> beta-Alanine. 3-Ureidopropionate + H2O <=> beta-Alanine + CO2 + Ammonia (R00905, EC 3.5.1.6). Catalysed by beta-ureidopropionase / N-carbamoyl-L-amino-acid hydrolase: L483_09980, L483_22565.
4. New starting compound: Thymine => (R)-5,6-Dihydrothymine. (R)-5,6-Dihydrothymine + NAD+ <=> Thymine + NADH + H+ (R11026, EC 1.3.1.1). Catalysed by dihydropyrimidine dehydrogenase (NAD+) subunit PreT: L483_22580; dihydropyrimidine dehydrogenase (NAD+) subunit PreA: L483_22585.
5. (R)-5,6-Dihydrothymine => (R)-3-Ureidoisobutyrate. (R)-5,6-Dihydrothymine + H2O <=> (R)-3-Ureidoisobutyrate (R03055, EC 3.5.2.2). Catalysed by dihydropyrimidinase: L483_22575.
6. (R)-3-Ureidoisobutyrate => (R)-3-Amino-2-methylpropanoate. (R)-3-Ureidoisobutyrate + H2O <=> (R)-3-Amino-2-methylpropanoate + CO2 + Ammonia (R04666, EC 3.5.1.6). Catalysed by beta-ureidopropionase / N-carbamoyl-L-amino-acid hydrolase: L483_09980, L483_22565.

Further reactions:
* Propanoyl-CoA <=> Propenoyl-CoA. Electron-transferring flavoprotein + Propanoyl-CoA <=> Reduced electron-transferring flavoprotein + Propenoyl-CoA (R04432, EC 1.3.8.1). Catalysed by butyryl-CoA dehydrogenase: L483_08880.
* Propenoyl-CoA <=> 3-Hydroxypropionyl-CoA. 3-Hydroxypropionyl-CoA <=> Propenoyl-CoA + H2O (R03045, EC 4.2.1.17). Catalysed by enoyl-CoA hydratase: L483_08885, L483_14115, L483_17245; 3-hydroxyacyl-CoA dehydrogenase / enoyl-CoA hydratase / 3-hydroxybutyryl-CoA epimerase / enoyl-CoA isomerase: fadB (L483_07920).
* 3-Oxopropanoate => Acetyl-CoA. 3-Oxopropanoate + CoA + NAD+ <=> Acetyl-CoA + CO2 + NADH + H+ (R00705, EC 1.2.1.18, 1.2.1.27). Catalysed by malonate-semialdehyde dehydrogenase (acetylating) / methylmalonate-semialdehyde dehydrogenase: L483_03120, L483_27860.
* 3-Oxopropanoate => Acetyl-CoA. 3-Oxopropanoate + CoA + NADP+ <=> Acetyl-CoA + CO2 + NADPH + H+ (R00706, EC 1.2.1.18). Catalysed by malonate-semialdehyde dehydrogenase (acetylating) / methylmalonate-semialdehyde dehydrogenase: L483_03120, L483_27860.
* 3-Oxopropanoate <=> beta-Alanine. L-Alanine + 3-Oxopropanoate <=> Pyruvate + beta-Alanine (R00907, EC 2.6.1.18). Catalysed by beta-alanine--pyruvate transaminase: L483_03115.
* beta-Alanine => Pantothenate. ATP + (R)-Pantoate + beta-Alanine <=> AMP + Diphosphate + Pantothenate (R02473, EC 6.3.2.1). Catalysed by pantoate--beta-alanine ligase: panC (L483_28055).
* 3-Aminopropanal => beta-Alanine. 3-Aminopropanal + NAD+ + H2O <=> beta-Alanine + NADH + H+ (R00904, EC 1.2.1.3). Catalysed by aldehyde dehydrogenase (NAD+): L483_19360.
* 4-Aminobutyraldehyde => 4-Aminobutanoate. 4-Aminobutyraldehyde + NAD+ + H2O <=> 4-Aminobutanoate + NADH + H+ (R02549, EC 1.2.1.19, 1.2.1.3). Catalysed by aldehyde dehydrogenase (NAD+): L483_19360; aminobutyraldehyde dehydrogenase: L483_05275.

Modules complete in this genome:
* Pyrimidine degradation, uracil => beta-alanine, thymine => 3-aminoisobutanoate (M00046)
